Glutamate metabolism in Staphylococcus epidermidis VCU123
Subsystem of AGORA2 Staphylococcus epidermidis VCU123, a genome-scale metabolic model of Staphylococcus epidermidis VCU123, version 2.01. It holds 12 reactions and 15 genes.

- 1-Pyrroline-5-carboxylate + 2 H2O + NAD+ → L-glutamate + H+ + NADH in the cytosol. 1-pyrroline-5-carboxylate dehydrogenase (EC 1.5.1.12), encoded by SEVCU123_RS00585.
- ATP + L-glutamate + H+ ⇌ ADP + L-Glutamyl 1-phosphate in the cytosol. ATP:L-glutamate 1-phosphotransferase, encoded by SEVCU123_RS03090 or WP_001829665.1.
- ATP + L-glutamate + Ammonium → ADP + L-glutamine + H+ + phosphate in the cytosol. Glutamine Synthetase (EC 6.3.1.2), encoded by 904340.3.1196_18.peg.
- 2 L-glutamate + NADP+ ⇌ 2-Oxoglutarate + L-glutamine + H+ + NADPH in the cytosol. L-Glutamate:NADP+ oxidoreductase (transaminating) (EC 1.4.1.13), encoded by SEVCU123_RS04510 and SEVCU123_RS04505.
- 2-Oxoglutarate + D-alanine ⇌ D-Glutamate + Pyruvate in the cytosol. D-alanine transaminase (EC 2.6.1.21), encoded by SEVCU123_RS01110 or dat.
- D-Glutamate ⇌ 5-Oxo-D-proline + H2O in the cytosol. D-Glutamate hydro-lyase (cyclizing), encoded by SEVCU123_RS04355.
- D-Glutamate ⇌ L-glutamate in the cytosol. glutamate racemase (EC 5.1.1.3), encoded by 904340.3.1341.peg.
- L-glutamate + H+ → 4-Aminobutanoate + CO2 in the cytosol. Glutamate Decarboxylase (EC 4.1.1.15), encoded by SEVCU123_RS10320.
- L-glutamate + H2O + NAD+ → 2-Oxoglutarate + H+ + NADH + Ammonium in the cytosol. glutamate dehydrogenase (NAD) (EC 1.4.1.4), encoded by 904340.3.1693_6.peg.
- L-glutamate + H2O + NADP+ ⇌ 2-Oxoglutarate + H+ + NADPH + Ammonium in the cytosol. glutamate dehydrogenase (NADP) (EC 1.4.1.4), encoded by 904340.3.1693_2.peg.
- 2-Oxoglutarate + L-glutamine + H+ + NADH → 2 L-glutamate + NAD+ in the cytosol. glutamate synthase (NADH2) (EC 1.4.1.13), encoded by 904340.3.1443_1.peg or 904340.3.1444_2.peg.
- L-Glutamate 5-semialdehyde + H2O + NAD+ → L-glutamate + 2 H+ + NADH in the cytosol. 1-pyrroline-5-carboxylate dehydrogenase (EC 1.5.1.12), encoded by SEVCU123_RS00585.

Genes: SEVCU123_RS01110, dat, SEVCU123_RS03090, WP_001829665.1, 904340.3.1196_18.peg, SEVCU123_RS10320, 904340.3.1693_6.peg, 904340.3.1693_2.peg, SEVCU123_RS04355, SEVCU123_RS04510, SEVCU123_RS04505, 904340.3.1341.peg, 904340.3.1443_1.peg, 904340.3.1444_2.peg, SEVCU123_RS00585